Corynebacterium_ureicelerivorans (opencobra/cobratoolbox): Phenylalanine metabolism
Organism: Corynebacterium ureicelerivorans
11 reactions and 10 genes.

reaction | equation | compartment | EC | gene rule | PMID
3-deoxy-D-arabino-heptulosonate 7-phosphate synthetase | H2O + Phosphoenolpyruvate + D-Erythrose 4-phosphate -> phosphate + 2-Dehydro-3-deoxy-D-arabino-heptonate 7-phosphate | cytosol | 2.5.1.54 | unknown genes and g.244935.CDS.1393 | -
3-dehydroquinate synthase | 2-Dehydro-3-deoxy-D-arabino-heptonate 7-phosphate -> phosphate + 3-Dehydroquinate | cytosol | 4.2.3.4 | g.244935.CDS.1746 | -
3-dehydroquinate dehydratase, irreversible | 3-Dehydroquinate -> H2O + 3-Dehydroshikimate | cytosol | 4.2.1.10 | g.244935.CDS.1102 | -
shikimate dehydrogenase | H+ + NADPH + 3-Dehydroshikimate <-> NADP+ + Shikimate | cytosol | 1.1.1.25, 1.1.1.282 | g.244935.CDS.1158 | -
shikimate kinase | ATP + Shikimate -> H+ + ADP + Shikimate 5-phosphate | cytosol | 2.7.1.71 | g.244935.CDS.1731 | -
3-phosphoshikimate 1-carboxyvinyltransferase | Phosphoenolpyruvate + Shikimate 5-phosphate <-> phosphate + 5-O-(1-Carboxyvinyl)-3-phosphoshikimate | cytosol | 2.5.1.19 | g.244935.CDS.811 | -
chorismate synthase | 5-O-(1-Carboxyvinyl)-3-phosphoshikimate -> phosphate + chorismate | cytosol | 4.2.3.5 | g.244935.CDS.1625 | -
L-arogenate:2-oxoglutarate aminotransferase | Oxaloacetate + L-Arogenate <-> L-aspartate(1-) + Prephenate | cytosol | - | g.244935.CDS.693 | -
prephenate dehydratase | H+ + Prephenate -> H2O + CO2 + keto-phenylpyruvate | cytosol | 4.2.1.51, 4.2.1.91 | g.244935.CDS.2084 | -
phenylalanine transaminase | 2-Oxoglutarate + L-phenylalanine <-> L-glutamate(1-) + keto-phenylpyruvate | cytosol | 2.6.1.1, 2.6.1.5, 2.6.1.57 | g.244935.CDS.693 and unknown gene | -
L-Phenylalanine carboxy-lyase | H+ + L-phenylalanine -> CO2 + 2-phenylethanaminium | cytosol | 4.1.1.28, 4.1.1.53 | g.244935.CDS.503 | -